# Cardiolipin Biosynthesis CL(20:2(11Z,14Z)/18:0/14:0/14:0) (SMP0238150, PW239897)

Organism: Homo sapiens
Category: Metabolite Pathway / Metabolic

## Description
Cardiolipin (CL) is an important component of the inner mitochondrial membrane where it constitutes about 20% of the total lipid composition. It is essential for the optimal function of numerous enzymes that are involved in mitochondrial energy metabolism (Wikipedia). Cardiolipin biosynthesis occurs mainly in the mitochondria, but there also exists an alternative synthesis route for CDP-diacylglycerol that takes place in the endoplasmic reticulum. This second route may supplement this pathway. All membrane-localized enzymes are coloured dark green in the image. First, dihydroxyacetone phosphate (or glycerone phosphate) from glycolysis is used by the cytosolic enzyme glycerol-3-phosphate dehydrogenase [NAD(+)] to synthesize sn-glycerol 3-phosphate. Second, the mitochondrial outer membrane enzyme glycerol-3-phosphate acyltransferase esterifies an acyl-group to the sn-1 position of sn-glycerol 3-phosphate to form 1-acyl-sn-glycerol 3-phosphate (lysophosphatidic acid or LPA). Third, the enzyme 1-acyl-sn-glycerol-3-phosphate acyltransferase converts LPA into phosphatidic acid (PA or 1,2-diacyl-sn-glycerol 3-phosphate) by esterifying an acyl-group to the sn-2 position of the glycerol backbone. PA is then transferred to the inner mitochondrial membrane to continue cardiolipin synthesis. Fourth, magnesium-dependent phosphatidate cytidylyltransferase catalyzes the conversion of PA into CDP-diacylglycerol. Fifth, CDP-diacylglycerol--glycerol-3-phosphate 3-phosphatidyltransferase synthesizes phosphatidylglycerophosphate (PGP). Sixth, phosphatidylglycerophosphatase and protein-tyrosine phosphatase dephosphorylates PGP to form phosphatidylglycerol (PG). Last, cardiolipin synthase catalyzes the synthesis of cardiolipin by transferring a phosphatidyl group from a second CDP-diacylglycerol to PG. It requires a divalent metal cation cofactor.

## Reactions among these elements
1. Dihydroxyacetone phosphate + NADH => Glycerol 3-phosphate + NAD; catalyst: Glycerol-3-phosphate dehydrogenase [NAD(+)], cytoplasmic (GPD1)
2. Eicosadienoyl-CoA + Glycerol 3-phosphate => Coenzyme A + LysoPA(20:2(11Z,14Z)/0:0); catalyst: Glycerol-3-phosphate acyltransferase (GPAM)

## Proteins
Glycerol-3-phosphate dehydrogenase [NAD(+)], cytoplasmic (GPD1, P21695); 1-Acyl-sn-glycerol-3-phosphate acyltransferase epsilon (AGPAT5, Q9NUQ2); Phosphatidate cytidylyltransferase 2 (CDS2, O95674); CDP-diacylglycerol--glycerol-3-phosphate 3-phosphatidyltransferase, mitochondrial (PGS1, Q32NB8); Phosphatidylglycerophosphatase and protein-tyrosine phosphatase 1 (PTPMT1, Q8WUK0); Cardiolipin synthase (CRLS1, Q9UJA2); Glycerol-3-phosphate acyltransferase

## Genes in the diagram
GPAM

## Metabolites
CDP-DG(14:0/14:0); Coenzyme A; Cytidine monophosphate; Cytidine triphosphate; Dihydroxyacetone phosphate; Eicosadienoyl-CoA; Glycerol 3-phosphate; Hydrogen Ion; LysoPA(20:2(11Z,14Z)/0:0); NAD; NADH; PA(20:2(11Z,14Z)/18:0); PG(16:0/16:0); Phosphate; Pyrophosphate; Stearoyl-CoA; Water

## References
PMID 16678169, PMID 21173190, PMID 22409430, PMID 18238778, PMID 16460752, PMID 24549054, PMID 7772607, PMID 14702039, PMID 17974005